One subsystem of Path2Models BMID000000140473, a genome-scale metabolic model of Alicycliphilus denitrificans (strain JCM 14587 / BC): 34 reactions and 140 genes.
The model assigns no subsystems; reactions are grouped by the KEGG pathway of their KEGG reaction, so a group may be only a fragment of its pathway. Arrows are two-way because the pipeline did not curate directions.

reaction | equation | compartment | EC | gene rule | PMID
Succinate:CoA ligase (ADP-forming) | ADP + phosphate + succinyl-CoA(5-) <-> CoA + succinate(2-) + ATP | intracellular | 6.2.1.4, 6.2.1.5 | Alide_4265 or Alide_4266 | -
Succinate:(acceptor) oxidoreductase | H(+) + succinate(2-) + FAD <-> H(+) + FADH2 + fumarate(2-) | intracellular | 1.3.5.1, 1.3.99.1 | Alide_1958 or Alide_1959 or Alide_1960 or Alide_1961 | -
(S)-malate hydro-lyase (fumarate-forming) | H2O + fumarate(2-) <-> (S)-malate | intracellular | 4.2.1.2 | Alide_1141 or Alide_1142 or MetaCyc_GHGY_1153_MONOMER | -
(S)-malate:NAD+ oxidoreductase | H(+) + NADH(2-) + oxaloacetate <-> NAD(+) + (S)-malate | intracellular | 1.1.1.299, 1.1.1.37, 1.1.1.38 | Alide_1963 | -
succinyl-CoA:malate CoA-transferase | succinyl-CoA(5-) + (S)-malate <-> (S)-malyl-CoA + succinate(2-) | intracellular | 2.8.3.- | Alide_4265 or Alide_4266 | -
(3S)-3-carboxy-3-hydroxypropanoyl-CoA glyoxylate-lyase (acetyl-CoA-forming) | acetyl-CoA(4-) + glyoxylate <-> (S)-malyl-CoA | intracellular | 4.1.3.24 | MetaCyc_GHGY_529_MONOMER | -
(S)-3-Hydroxybutanoyl-CoA:NAD+ oxidoreductase | H(+) + NADH(2-) + acetoacetyl-CoA(4-) <-> (S)-3-hydroxybutanoyl-CoA(4-) + NAD(+) | intracellular | 1.1.1.157, 1.1.1.211, 1.1.1.35 | Alide_0677 or Alide_1563 or Alide_3290 or Alide_3762 or Alide_0560 or Alide_1780 | -
(S)-3-Hydroxybutanoyl-CoA hydro-lyase | H2O + crotonoyl-CoA(4-) <-> (S)-3-hydroxybutanoyl-CoA(4-) | intracellular | 4.2.1.-, 4.2.1.116, 4.2.1.17, 4.2.1.55 | Alide_0027 or Alide_2911 or Alide_3652 or MetaCyc_GHGY_6_MONOMER or MetaCyc_GHGY_27_MONOMER or MetaCyc_GHGY_94_MONOMER or MetaCyc_GHGY_166_MONOMER or MetaCyc_GHGY_191_MONOMER or MetaCyc_GHGY_686_MONOMER or MetaCyc_GHGY_1315_MONOMER or MetaCyc_GHGY_1804_MONOMER or MetaCyc_GHGY_1975_MONOMER or MetaCyc_GHGY_2355_MONOMER or MetaCyc_GHGY_2396_MONOMER or MetaCyc_GHGY_2442_MONOMER or MetaCyc_GHGY_2921_MONOMER or MetaCyc_GHGY_2928_MONOMER or MetaCyc_GHGY_2952_MONOMER or MetaCyc_GHGY_2992_MONOMER or MetaCyc_GHGY_3017_MONOMER or MetaCyc_GHGY_3334_MONOMER or MetaCyc_GHGY_3339_MONOMER or MetaCyc_GHGY_3346_MONOMER or MetaCyc_GHGY_3384_MONOMER or MetaCyc_GHGY_3577_MONOMER or MetaCyc_GHGY_3705_MONOMER or MetaCyc_GHGY_3813_MONOMER or MetaCyc_GHGY_3853_MONOMER or MetaCyc_GHGY_3973_MONOMER or MetaCyc_GHGY_4226_MONOMER | -
5-methyltetrahydrofolate:NAD+ oxidoreductase | H(+) + NADH(2-) + (6R)-5,10-methylenetetrahydrofolate <-> 5-methyltetrahydrofolate(2-) + NAD(+) | intracellular | 1.5.1.20 | Alide_0704 or MetaCyc_GHGY_710_MONOMER | -
isocitrate hydro-lyase (cis-aconitate-forming) | H2O + cis-aconitate(3-) <-> isocitrate(3-) | intracellular | 4.2.1.3 | Alide_1903 or Alide_1966 or Alide_3071 or Alide_3460 | -
Isocitrate:NADP+ oxidoreductase (decarboxylating) | CO(2) + 2-oxoglutarate + NADPH <-> NADP(+) + isocitrate(3-) | intracellular | 1.1.1.42 | Alide_2620 or Alide_2622 | -
3-oxopropanoate:NADP+ oxidoreductase (CoA-malonylating) | H(+) + malonyl-CoA(5-) + NADPH <-> CoA + 3-oxopropanoate + NADP(+) | intracellular | 1.2.1.-, 1.2.1.18, 1.2.1.75 | Alide_0850 or Alide_2555 or Alide_4364 | -
5,10-methylenetetrahydrofolate:NADP+ oxidoreductase | (6R)-5,10-methylenetetrahydrofolate + NADP(+) <-> (6R)-5,10-methenyltetrahydrofolate + NADPH | intracellular | 1.5.1.5 | Alide_2223 or MetaCyc_GHGY_2257_MONOMER | -
5,10-Methenyltetrahydrofolate 5-hydrolase (decyclizing) | H2O + (6R)-5,10-methenyltetrahydrofolate <-> H(+) + 10-formyltetrahydrofolate(2-) | intracellular | 3.5.4.9, 6.3.4.3 | Alide_2223 or MetaCyc_GHGY_2257_MONOMER | -
Formate:tetrahydrofolate ligase (ADP-forming) | ATP + formate + (6S)-5,6,7,8-tetrahydrofolate <-> 10-formyltetrahydrofolate(2-) + ADP + phosphate | intracellular | 3.5.4.9, 6.3.4.3 | Alide_1183 or Alide_3637 or MetaCyc_GHGY_2257_MONOMER | -
formate:NADP+ oxidoreductase | formate + NADP(+) <-> CO(2) + NADPH | intracellular | 1.2.1.2, 1.2.1.43 | Alide_3380 or Alide_3382 or Alide_3383 or Alide_3389 or MetaCyc_GHGY_3430_MONOMER or MetaCyc_GHGY_3432_MONOMER or MetaCyc_GHGY_3441_MONOMER | -
phosphate:oxaloacetate carboxy-lyase (adding phosphate;phosphoenolpyruvate-forming) | H(+) + oxaloacetate + phosphate <-> CO(2) + H2O + phosphoenolpyruvate | intracellular | 4.1.1.31 | Alide_2810 or Alide_0112 | -
pyruvate:ferredoxin 2-oxidoreductase (CoA-acetylating) | H(+) + CO(2) + reduced ferredoxin + acetyl-CoA(4-) <-> CoA + oxidized ferredoxin + pyruvate | intracellular | 1.2.7.-, 1.2.7.1 | Alide_0631 or Alide_2039 or Alide_2226 or Alide_2227 or Alide_2228 or Alide_2340 or Alide_2341 or Alide_2406 or Alide_2407 or Alide_2409 or Alide_2410 or Alide_2668 | -
2-oxoglutarate:ferredoxin oxidoreductase (decarboxylating) | 2 H(+) + CO(2) + 2 reduced ferredoxin + succinyl-CoA(5-) <-> CoA + 2 oxidized ferredoxin + 2-oxoglutarate | intracellular | 1.2.7.3 | Alide_0631 or Alide_2228 or Alide_2406 or Alide_2668 or Alide_2669 or Alide_2670 | -
ATP:pyruvate,water phosphotransferase | H2O + pyruvate + ATP <-> 2 H(+) + AMP + phosphoenolpyruvate + phosphate | intracellular | 2.7.9.2 | Alide_2797 or Alide_4159 or MetaCyc_GHGY_2835_MONOMER | -
Pyruvate:carbon-dioxide ligase (ADP-forming) | pyruvate + ATP + bicarbonate <-> H(+) + oxaloacetate + ADP + phosphate | intracellular | 6.4.1.1 | MetaCyc_GHGY_3721_MONOMER | -
acetyl-CoA:oxaloacetate C-acetyltransferase [(pro-S)-carboxymethyl-forming, ADP-phosphorylating] | CoA + citrate + ATP <-> acetyl-CoA(4-) + oxaloacetate + ADP + phosphate | intracellular | 2.3.3.8, 4.1.3.6 | Alide_1605 or Alide_1956 or Alide_0157 or Alide_0523 or Alide_0529 or Alide_2925 or Alide_2984 or Alide_3391 or Alide_3742 | -
Acetate:CoA ligase (AMP-forming) | diphosphate(3-) + AMP + acetyl-CoA(4-) <-> CoA + acetate + ATP | intracellular | 6.2.1.1 | Alide_1147 or Alide_2935 or Alide_4206 or Alide_4322 or MetaCyc_GHGY_1158_MONOMER | -
ATP:acetate phosphotransferase | acetyl phosphate(2-) + ADP <-> acetate + ATP | intracellular | 2.7.2.1, 2.7.2.15 | Alide_2859 or Alide_4069 or MetaCyc_GHGY_4129_MONOMER or MetaCyc_GHGY_2897_MONOMER | -
Acetyl-CoA:acetyl-CoA C-acetyltransferase | CoA + acetoacetyl-CoA(4-) <-> 2 acetyl-CoA(4-) | intracellular | 2.3.1.16, 2.3.1.9 | Alide_0140 or Alide_0168 or Alide_1564 or Alide_1599 or Alide_2185 or Alide_2262 or Alide_2635 or Alide_2705 or Alide_2936 or Alide_3281 or Alide_3761 or Alide_3830 or Alide_3913 | -
acetyl-CoA:phosphate acetyltransferase | CoA + acetyl phosphate(2-) <-> acetyl-CoA(4-) + phosphate | intracellular | 2.3.1.8 | Alide_4068 or MetaCyc_GHGY_2879_MONOMER or MetaCyc_GHGY_4128_MONOMER | -
Acetyl-CoA:carbon-dioxide ligase (ADP-forming) | H(+) + malonyl-CoA(5-) + ADP + phosphate <-> acetyl-CoA(4-) + ATP + bicarbonate | intracellular | 6.4.1.2 | Alide_2121 or Alide_3149 or Alide_3667 or Alide_3668 or Alide_1634 | -
Propanoyl-CoA:carbon-dioxide ligase (ADP-forming) | H(+) + (S)-methylmalonyl-CoA(5-) + ADP + phosphate <-> ATP + bicarbonate + propionyl-CoA(4-) | intracellular | 6.4.1.3 | Alide_2289 or Alide_2290 | -
(3S)-citryl-CoA oxaloacetate-lyase (acetyl-CoA-forming) | acetyl-CoA(4-) + oxaloacetate <-> (3S)-citryl-CoA(6-) | intracellular | 4.1.3.34 | MetaCyc_GHGY_157_MONOMER or MetaCyc_GHGY_529_MONOMER or MetaCyc_GHGY_535_MONOMER or MetaCyc_GHGY_3025_MONOMER or MetaCyc_GHGY_3797_MONOMER | -
citrate hydro-lyase (cis-aconitate-forming) | H2O + cis-aconitate(3-) <-> citrate | intracellular | 4.2.1.3, 4.2.1.4 | Alide_1903 or Alide_1966 or Alide_3071 or Alide_3460 or MetaCyc_GHGY_1996_MONOMER or MetaCyc_GHGY_3120_MONOMER | -
(R)-Methylmalonyl-CoA CoA-carbonylmutase | succinyl-CoA(5-) <-> (R)-methylmalonyl-CoA(5-) | intracellular | 5.4.99.2 | Alide_2287 | -
3-Hydroxypropionyl-CoA hydro-lyase | H2O + acryloyl-CoA(4-) <-> 3-hydroxypropanoyl-CoA(4-) | intracellular | 4.2.1.116, 4.2.1.17 | Alide_0027 or Alide_2911 or Alide_3652 or MetaCyc_GHGY_3705_MONOMER | -
(3S)-citramalyl-CoA hydro-lyase (mesaconyl-C4-CoA-forming) | (3S)-citramalyl-CoA(5-) <-> mesaconyl-C4-CoA + H2O | intracellular | - | Alide_0163 or Alide_2927 | -
mesaconyl-CoA C1,C4-CoA-mutase | mesaconyl-C4-CoA <-> mesaconyl-C1-CoA | intracellular | 2.8.3.- | Alide_3213 | -

Genes: Alide_1147, Alide_2935, Alide_4206, Alide_4322, MetaCyc_GHGY_1158_MONOMER, Alide_4265, Alide_4266, Alide_1141, Alide_1142, MetaCyc_GHGY_1153_MONOMER, Alide_1903, Alide_1966, Alide_3071, Alide_3460, MetaCyc_GHGY_1996_MONOMER, MetaCyc_GHGY_3120_MONOMER, Alide_1963, Alide_0677, Alide_1563, Alide_3290, Alide_3762, Alide_0560, Alide_1780, Alide_0027, Alide_2911, Alide_3652, MetaCyc_GHGY_6_MONOMER, MetaCyc_GHGY_27_MONOMER, MetaCyc_GHGY_94_MONOMER, MetaCyc_GHGY_166_MONOMER, MetaCyc_GHGY_191_MONOMER, MetaCyc_GHGY_686_MONOMER, MetaCyc_GHGY_1315_MONOMER, MetaCyc_GHGY_1804_MONOMER, MetaCyc_GHGY_1975_MONOMER, MetaCyc_GHGY_2355_MONOMER, MetaCyc_GHGY_2396_MONOMER, MetaCyc_GHGY_2442_MONOMER, MetaCyc_GHGY_2921_MONOMER, MetaCyc_GHGY_2928_MONOMER, MetaCyc_GHGY_2952_MONOMER, MetaCyc_GHGY_2992_MONOMER, MetaCyc_GHGY_3017_MONOMER, MetaCyc_GHGY_3334_MONOMER, MetaCyc_GHGY_3339_MONOMER, MetaCyc_GHGY_3346_MONOMER, MetaCyc_GHGY_3384_MONOMER, MetaCyc_GHGY_3577_MONOMER, MetaCyc_GHGY_3705_MONOMER, MetaCyc_GHGY_3813_MONOMER, MetaCyc_GHGY_3853_MONOMER, MetaCyc_GHGY_3973_MONOMER, MetaCyc_GHGY_4226_MONOMER, Alide_0140, Alide_0168, Alide_1564, Alide_1599, Alide_2185, Alide_2262, Alide_2635, Alide_2705, Alide_2936, Alide_3281, Alide_3761, Alide_3830, Alide_3913, Alide_2287, Alide_2289, Alide_2290, Alide_4068, MetaCyc_GHGY_2879_MONOMER, MetaCyc_GHGY_4128_MONOMER, Alide_2859, Alide_4069, MetaCyc_GHGY_4129_MONOMER, MetaCyc_GHGY_2897_MONOMER, Alide_2620, Alide_2622, Alide_2810, Alide_0112, Alide_2797, Alide_4159, MetaCyc_GHGY_2835_MONOMER, Alide_2121, Alide_3149, Alide_3667, Alide_3668, Alide_1634, Alide_0850, Alide_2555, Alide_4364, Alide_1958, Alide_1959, Alide_1960, Alide_1961, Alide_0704, MetaCyc_GHGY_710_MONOMER, Alide_2223, MetaCyc_GHGY_2257_MONOMER, Alide_1183, Alide_3637, Alide_0631, Alide_2039, Alide_2226, Alide_2227, Alide_2228, Alide_2340, Alide_2341, Alide_2406, Alide_2407, Alide_2409, Alide_2410, Alide_2668, Alide_1605, Alide_1956, Alide_0157, Alide_0523, Alide_0529, Alide_2925, Alide_2984, Alide_3391, Alide_3742, Alide_2669, Alide_2670, Alide_3213, Alide_3380, Alide_3382, Alide_3383, Alide_3389, MetaCyc_GHGY_3430_MONOMER, MetaCyc_GHGY_3432_MONOMER, MetaCyc_GHGY_3441_MONOMER, Alide_0163, Alide_2927, MetaCyc_GHGY_3721_MONOMER, MetaCyc_GHGY_529_MONOMER, MetaCyc_GHGY_157_MONOMER, MetaCyc_GHGY_535_MONOMER, MetaCyc_GHGY_3025_MONOMER, MetaCyc_GHGY_3797_MONOMER

Subsystem: Carbon fixation pathways in prokaryotes